# Cardiolipin Biosynthesis CL(i-12:0/18:0/21:0/23:0) (SMP0239938)

Organism: Homo sapiens
Category: Metabolite Pathway / Metabolic

## Description
Cardiolipin (CL) is an important component of the inner mitochondrial membrane where it constitutes about 20% of the total lipid composition. It is essential for the optimal function of numerous enzymes that are involved in mitochondrial energy metabolism (Wikipedia). Cardiolipin biosynthesis occurs mainly in the mitochondria, but there also exists an alternative synthesis route for CDP-diacylglycerol that takes place in the endoplasmic reticulum. This second route may supplement this pathway. All membrane-localized enzymes are coloured dark green in the image. First, dihydroxyacetone phosphate (or glycerone phosphate) from glycolysis is used by the cytosolic enzyme glycerol-3-phosphate dehydrogenase [NAD(+)] to synthesize sn-glycerol 3-phosphate. Second, the mitochondrial outer membrane enzyme glycerol-3-phosphate acyltransferase esterifies an acyl-group to the sn-1 position of sn-glycerol 3-phosphate to form 1-acyl-sn-glycerol 3-phosphate (lysophosphatidic acid or LPA). Third, the enzyme 1-acyl-sn-glycerol-3-phosphate acyltransferase converts LPA into phosphatidic acid (PA or 1,2-diacyl-sn-glycerol 3-phosphate) by esterifying an acyl-group to the sn-2 position of the glycerol backbone. PA is then transferred to the inner mitochondrial membrane to continue cardiolipin synthesis. Fourth, magnesium-dependent phosphatidate cytidylyltransferase catalyzes the conversion of PA into CDP-diacylglycerol. Fifth, CDP-diacylglycerol--glycerol-3-phosphate 3-phosphatidyltransferase synthesizes phosphatidylglycerophosphate (PGP). Sixth, phosphatidylglycerophosphatase and protein-tyrosine phosphatase dephosphorylates PGP to form phosphatidylglycerol (PG). Last, cardiolipin synthase catalyzes the synthesis of cardiolipin by transferring a phosphatidyl group from a second CDP-diacylglycerol to PG. It requires a divalent metal cation cofactor.

## Proteins
Glycerol-3-phosphate dehydrogenase [NAD(+)], cytoplasmic (GPD1, P21695); 1-Acyl-sn-glycerol-3-phosphate acyltransferase epsilon (AGPAT5, Q9NUQ2); Phosphatidate cytidylyltransferase 2 (CDS2, O95674); CDP-diacylglycerol--glycerol-3-phosphate 3-phosphatidyltransferase, mitochondrial (PGS1, Q32NB8); Phosphatidylglycerophosphatase and protein-tyrosine phosphatase 1 (PTPMT1, Q8WUK0); Cardiolipin synthase (CRLS1, Q9UJA2); Glycerol-3-phosphate acyltransferase

## Genes in the diagram
GPAM

## Metabolites
Coenzyme A; Cytidine monophosphate; Cytidine triphosphate; Dihydroxyacetone phosphate; Glycerol 3-phosphate; Hydrogen Ion; Isododecanoyl-CoA; LysoPA(i-12:0/0:0); NAD; NADH; PG(16:0/16:0); Phosphate; Pyrophosphate; Stearoyl-CoA; Water

## Reactions among these elements
1. Dihydroxyacetone phosphate + NADH => Glycerol 3-phosphate + NAD; enzyme: Glycerol-3-phosphate dehydrogenase [NAD(+)], cytoplasmic (GPD1)
2. Isododecanoyl-CoA + Glycerol 3-phosphate => Coenzyme A + LysoPA(i-12:0/0:0); enzyme: Glycerol-3-phosphate acyltransferase (GPAM)

## References
PMID 16678169, PMID 21173190, PMID 22409430, PMID 16460752, PMID 24549054, PMID 7772607, PMID 14702039, PMID 17974005